A KEGG organism pathway
Organism: Pseudoalteromonas translucida TAC125 (Prokaryotes > Bacteria > other Gammaproteobacteria > Pseudoalteromonas)
The steps and any description are KEGG's general ones. This genome's genes are matched to them by orthology.

Reaction sequence 1:
1) L-Glutamate => gamma-L-Glutamyl-L-cysteine. ATP + L-Glutamate + L-Cysteine <=> ADP + Orthophosphate + gamma-L-Glutamyl-L-cysteine (R00894, EC 6.3.2.2). Catalysed by glutamate---cysteine ligase: gshA (PSHAb0107), gshA (PSHAa0937).
2) gamma-L-Glutamyl-L-cysteine => Glutathione. ATP + gamma-L-Glutamyl-L-cysteine + Glycine <=> ADP + Orthophosphate + Glutathione (R00497, EC 6.3.2.3). Catalysed by glutathione synthase: gshB (PSHAa2599).

Further reactions:
* gamma-L-Glutamyl-L-cysteine => L-Cysteine + 5-Oxoproline. gamma-L-Glutamyl-L-cysteine <=> 5-Oxoproline + L-Cysteine (R02743, EC 4.3.2.9). Catalysed by gamma-glutamylcyclotransferase: PSHAa0334.
* 5-Oxoproline => L-Glutamate. ATP + 5-Oxoproline + 2 H2O <=> ADP + Orthophosphate + L-Glutamate (R00251, EC 3.5.2.9). Catalysed by 5-oxoprolinase (ATP-hydrolysing) subunit A: PSHAb0064; 5-oxoprolinase (ATP-hydrolysing) subunit B: conserved protein of unknown function (PSHAa1443); 5-oxoprolinase (ATP-hydrolysing) subunit C: PSHAa1442.
* NADPH + Glutathione disulfide => NADP+ + Glutathione. 2 Glutathione + NADP+ <=> Glutathione disulfide + NADPH + H+ (R00115, EC 1.8.1.7). Catalysed by glutathione reductase (NADPH): gor (PSHAa0360).
* Glutathione => Glutathione disulfide. Hydrogen peroxide + 2 Glutathione <=> Glutathione disulfide + 2 H2O (R00274, EC 1.11.1.9). Catalysed by glutathione peroxidase: PSHAa2487, PSHAa0062, PSHAa1253.
* Glutathione => Cys-Gly + L-Glutamate. Glutathione + H2O <=> Cys-Gly + L-Glutamate (R00494, EC 3.4.19.13). Catalysed by gamma-glutamyltranspeptidase / glutathione hydrolase: PSHAa1566.
* Cys-Gly => Glycine + L-Cysteine. Cys-Gly + H2O <=> L-Cysteine + Glycine (R00899, EC 3.4.11.1, 3.4.11.2, 3.4.11.23, 3.4.13.-). Catalysed by leucyl aminopeptidase: PSHAb0302, PSHAa2388, pepA (PSHAa2423), PSHAa1484; aminopeptidase N: pepN (PSHAa1676); dipeptidase D: PSHAa2204; PepB aminopeptidase: pepB (PSHAa0608).
* Glutathione + L-Amino acid => (5-L-Glutamyl)-L-amino acid + Cys-Gly. Glutathione + L-Amino acid <=> Cys-Gly + (5-L-Glutamyl)-L-amino acid (R01262, EC 2.3.2.2). Catalysed by gamma-glutamyltranspeptidase / glutathione hydrolase: PSHAa1566.
* (5-L-Glutamyl)-L-amino acid <=> 5-Oxoproline + L-Amino acid (R03749, EC 4.3.2.9). Catalysed by gamma-glutamylcyclotransferase: PSHAa0334.
* Spermidine + Glutathione => Glutathionylspermidine. ATP + Glutathione + Spermidine <=> ADP + Orthophosphate + Glutathionylspermidine (R01917, EC 6.3.1.8). Catalysed by glutathionylspermidine amidase/synthetase: gssA (PSHAa2455).
* Glutathionylspermidine => Spermidine + Glutathione. Glutathionylspermidine + H2O <=> Glutathione + Spermidine (R01918, EC 3.5.1.78). Catalysed by glutathionylspermidine amidase/synthetase: gssA.
* RX + Glutathione => R-S-Glutathione. RX + Glutathione <=> Halide + R-S-Glutathione (R03522, EC 2.5.1.18). Catalysed by glutathione S-transferase: PSHAb0017, PSHAa2489, PSHAa0526, PSHAb0122.
* R-S-Glutathione => R-S-Cysteinylglycine + L-Glutamate. R-S-Glutathione + H2O <=> R-S-Cysteinylglycine + L-Glutamate (R03916, EC 2.3.2.2). Catalysed by gamma-glutamyltranspeptidase / glutathione hydrolase: PSHAa1566.
* R-S-Cysteinylglycine => S-Substituted L-cysteine + Glycine. R-S-Cysteinylglycine + H2O <=> S-Substituted L-cysteine + Glycine (R04951, EC 3.4.11.1, 3.4.11.2, 3.4.11.23, 3.4.13.-). Catalysed by leucyl aminopeptidase: PSHAb0302, PSHAa2388, pepA, PSHAa1484; aminopeptidase N: pepN; dipeptidase D: PSHAa2204; PepB aminopeptidase: pepB.
* Glutathione => Glutathione disulfide. 2 Glutathione + ROOH <=> Glutathione disulfide + H2O + ROH (R12578, EC 1.11.1.27). Catalysed by glutathione-dependent peroxiredoxin: PSHAa0759; glutaredoxin/glutathione-dependent peroxiredoxin: ahpC (PSHAa2650).
* NADP+ => NADPH. Isocitrate + NADP+ <=> 2-Oxoglutarate + CO2 + NADPH + H+ (R00267, EC 1.1.1.42). Catalysed by isocitrate dehydrogenase: PSHAa1727, icd (PSHAa1303).
* NADP+ => NADPH. 6-Phospho-D-gluconate + NADP+ <=> D-Ribulose 5-phosphate + CO2 + NADPH + H+ (R01528, EC 1.1.1.44). Catalysed by 6-phosphogluconate dehydrogenase: PSHAa1407.
* NADP+ => NADPH. beta-D-Glucose 6-phosphate + NADP+ <=> D-Glucono-1,5-lactone 6-phosphate + NADPH + H+ (R02736, EC 1.1.1.363, 1.1.1.49). Catalysed by glucose-6-phosphate 1-dehydrogenase: zwf (PSHAa1140).
* Putrescine => Spermidine. S-Adenosylmethioninamine + Putrescine <=> 5'-Methylthioadenosine + Spermidine (R01920, EC 2.5.1.16). Catalysed by spermidine synthase: PSHAb0034, speE (PSHAa2847), PSHAa0040, conserved protein of unknown function (PSHAa0173).
* Cadaverine => Aminopropylcadaverine. S-Adenosylmethioninamine + Cadaverine <=> 5'-Methylthioadenosine + Aminopropylcadaverine (R08359, EC 2.5.1.16). Catalysed by spermidine synthase: PSHAb0034, speE, PSHAa0040, conserved protein of unknown function.

The pathway described above: Glutathione metabolism - Pseudoalteromonas translucida TAC125
KEGG pathway pha00480
Class: Metabolism > Metabolism of other amino acids

Modules complete in this genome:
* Glutathione biosynthesis, glutamate => glutathione (M00118)
